EMBL GEMs Achromobacter xylosoxidans NCTC10807: Tyrosine metabolism
Organism: Achromobacter xylosoxidans NCTC10807
7 reactions and 9 genes.
The model file names no subsystems; reactions are grouped by the subsystem or pathway that their identifiers have in BiGG, VMH, KEGG or MetaCyc, so a group may be only a fragment of its pathway.

1. 4 Hydroxyphenylpyruvateoxygen oxidoreductase, EC 1.13.11.27
   3-(4-Hydroxyphenyl)pyruvate + O2 -> CO2 + Homogentisate  (cytosol)
   Genes: WP_024067744.1

2. Homogentisateoxygen 1 2 oxidoreductase  decyclizing, EC 1.13.11.5
   O2 + Homogentisate -> H+ + 4 Maleylacetoacetate  (cytosol)
   Genes: WP_024070408.1

3. Maleylacetoacetate isomerase, EC 5.2.1.2
   4 Maleylacetoacetate -> 4 Fumarylacetoacetate  (cytosol)
   Genes: WP_024067623.1

4. Fumarylacetoacetase, EC 3.7.1.2
   H2O + 4 Fumarylacetoacetate -> Acetoacetate + Fumarate + H+  (cytosol)
   Genes: WP_024070409.1

5. 5 carboxymethyl 2 hydroxymuconate delta isomerase, EC 5.3.3.10
   5-Carboxymethyl-2-hydroxymuconate -> 5-Carboxy-2-oxohept-3-enedioate  (cytosol)

6. 2-hydroxyhepta-2,4-diene-1,7-dioate isomerase
   2-Hydroxyhepta-2-4-dienedioate <-> 2-Oxohept-3-ene-1,7-dioate  (cytosol)
   Genes: I6I48_RS25330 [WP_006384292_1] or WP_024067571.1 or I6I48_RS26980 [WP_024069772_1]

7. 2-oxo-hept-3-ene-1,7-dioate hydratase, EC 4.2.1.-
   H2O + 2-Oxohept-3-ene-1,7-dioate -> 2,4-Dihydroxyhept-2-enedioate  (cytosol)
   Genes: hpaH [WP_006384293_1] or WP_006384357.1